One subsystem of bin34_IDBA_re-assembly_contigs.fa_assembly.RAST.mdl (vicru93/Community-scale-metabolic-modelling-in-AD), a genome-scale metabolic model of an organism or community that the file does not name: 26 reactions and 8 genes.
The model file names no subsystems; reactions are grouped by the subsystem or pathway that their identifiers have in BiGG, VMH, KEGG or MetaCyc, so a group may be only a fragment of its pathway.

reaction | equation | compartment | EC | gene rule | PMID
Butyryl-[acyl-carrier protein]:malonyl-CoA C-acyltransferase(decarboxylating, oxoacyl- and enoyl-reducing and thioester-hydrolysing) | NADPH + 2 H+ + But-2-enoyl-[acyl-carrier protein] => NADP + Butyryl-ACP | cytosol | 1.3.1.10 | bin34_IDBA_re-assembly_contigs.fa_assembly.RAST.CDS.1747 and bin34_IDBA_re-assembly_contigs.fa_assembly.RAST.CDS.1781 | -
butyryl-[acyl-carrier protein]:malonyl-[acyl-carrier-protein] C-acyltransferase (decarboxylating) | Butyryl-ACP + Malonyl-acyl-carrierprotein- => CO2 + 3-Oxohexanoyl-[acp] + ACP | cytosol | 2.3.1.179, 2.3.1.85, 2.3.1.180, 2.3.1.86, 2.3.1.41 | bin34_IDBA_re-assembly_contigs.fa_assembly.RAST.CDS.1747 and bin34_IDBA_re-assembly_contigs.fa_assembly.RAST.CDS.1781 | -
(3R)-3-Hydroxyhexanoyl-[acyl-carrier-protein]:NADP+ oxidoreductase | NADP + D-3-Hydroxyhexanoyl-[acp] <=> NADPH + 3-Oxohexanoyl-[acp] | cytosol | 2.3.1.85, 1.1.1.100, 2.3.1.86 | (bin34_IDBA_re-assembly_contigs.fa_assembly.RAST.CDS.1094 and bin34_IDBA_re-assembly_contigs.fa_assembly.RAST.CDS.1094_mRNA) or (bin34_IDBA_re-assembly_contigs.fa_assembly.RAST.CDS.1747 and bin34_IDBA_re-assembly_contigs.fa_assembly.RAST.CDS.1781) | -
acetyl-CoA:[acyl-carrier-protein] S-acetyltransferase | Acetyl-CoA + ACP <=> CoA + Acetyl-ACP | cytosol | 2.3.1.38, 2.3.1.179, 2.3.1.85, 2.3.1.180, 2.3.1.86 | bin34_IDBA_re-assembly_contigs.fa_assembly.RAST.CDS.1747 and bin34_IDBA_re-assembly_contigs.fa_assembly.RAST.CDS.1781 | -
Acyl-[acyl-carrier-protein]:malonyl-[acyl-carrier-protein] C-acyltransferase (decarboxylating) | Malonyl-acyl-carrierprotein- + Acetyl-ACP => CO2 + Acetoacetyl-ACP + ACP | cytosol | 2.3.1.179, 2.3.1.85, 2.3.1.180, 2.3.1.86, 2.3.1.41 | bin34_IDBA_re-assembly_contigs.fa_assembly.RAST.CDS.1747 and bin34_IDBA_re-assembly_contigs.fa_assembly.RAST.CDS.1781 | -
(3R)-3-Hydroxybutanoyl-[acyl-carrier protein]:NADP+ oxidoreductase | NADP + (R)-3-Hydroxybutanoyl-[acyl-carrier protein] <=> NADPH + Acetoacetyl-ACP | cytosol | 2.3.1.85, 1.1.1.100, 2.3.1.86 | (bin34_IDBA_re-assembly_contigs.fa_assembly.RAST.CDS.1094 and bin34_IDBA_re-assembly_contigs.fa_assembly.RAST.CDS.1094_mRNA) or (bin34_IDBA_re-assembly_contigs.fa_assembly.RAST.CDS.1747 and bin34_IDBA_re-assembly_contigs.fa_assembly.RAST.CDS.1781) | -
Malonyl-CoA:[acyl-carrier-protein] S-malonyltransferase | H+ + Malonyl-CoA + ACP => CoA + Malonyl-acyl-carrierprotein- | cytosol | 2.3.1.85, 2.3.1.39, 2.3.1.86 | - | -
hexanoyl-[acyl-carrier protein]:malonyl-[acyl-carrier-protein] C-acyltransferase (decarboxylating) | H+ + Hexanoyl-ACP + Malonyl-acyl-carrierprotein- => CO2 + 3-oxooctanoyl-acp + ACP | cytosol | 2.3.1.179, 2.3.1.85, 2.3.1.180, 2.3.1.86, 2.3.1.41 | bin34_IDBA_re-assembly_contigs.fa_assembly.RAST.CDS.1747 and bin34_IDBA_re-assembly_contigs.fa_assembly.RAST.CDS.1781 | -
(3R)-3-Hydroxyoctanoyl-[acyl-carrier-protein]:NADP+ oxidoreductase | NADP + (R)-3-Hydroxyoctanoyl-[acyl-carrier protein] <=> NADPH + H+ + 3-oxooctanoyl-acp | cytosol | 2.3.1.85, 1.1.1.100, 2.3.1.86 | (bin34_IDBA_re-assembly_contigs.fa_assembly.RAST.CDS.1094 and bin34_IDBA_re-assembly_contigs.fa_assembly.RAST.CDS.1094_mRNA) or (bin34_IDBA_re-assembly_contigs.fa_assembly.RAST.CDS.1747 and bin34_IDBA_re-assembly_contigs.fa_assembly.RAST.CDS.1781) | -
Decanoyl-[acyl-carrier protein]:malonyl-[acyl-carrier-protein] C-acyltransferase (decarboxylating) | Decanoyl-ACP + Malonyl-acyl-carrierprotein- => CO2 + 3-oxododecanoyl-acp + ACP | cytosol | 2.3.1.179, 2.3.1.85, 2.3.1.180, 2.3.1.86, 2.3.1.41 | bin34_IDBA_re-assembly_contigs.fa_assembly.RAST.CDS.1747 and bin34_IDBA_re-assembly_contigs.fa_assembly.RAST.CDS.1781 | -
(3R)-3-Hydroxydodecanoyl-[acyl-carrier-protein]:NADP+ oxidoreductase | NADP + D-3-Hydroxydodecanoyl-[acp] <=> NADPH + 3-oxododecanoyl-acp | cytosol | 2.3.1.85, 1.1.1.100, 2.3.1.86 | (bin34_IDBA_re-assembly_contigs.fa_assembly.RAST.CDS.1094 and bin34_IDBA_re-assembly_contigs.fa_assembly.RAST.CDS.1094_mRNA) or (bin34_IDBA_re-assembly_contigs.fa_assembly.RAST.CDS.1747 and bin34_IDBA_re-assembly_contigs.fa_assembly.RAST.CDS.1781) | -
dodecanoyl-[acyl-carrier-protein]:malonyl-[acyl-carrier-protein] C-acyltransferase (decarboxylating) | Dodecanoyl-ACP + Malonyl-acyl-carrierprotein- => CO2 + 3-oxotetradecanoyl-acp + ACP | cytosol | 2.3.1.179, 2.3.1.85, 2.3.1.180, 2.3.1.86, 2.3.1.41 | bin34_IDBA_re-assembly_contigs.fa_assembly.RAST.CDS.1747 and bin34_IDBA_re-assembly_contigs.fa_assembly.RAST.CDS.1781 | -
(3R)-3-Hydroxytetradecanoyl-[acyl-carrier-protein]:NADP+ oxidoreductase | NADP + HMA <=> NADPH + 3-oxotetradecanoyl-acp | cytosol | 2.3.1.85, 1.1.1.100, 2.3.1.86 | (bin34_IDBA_re-assembly_contigs.fa_assembly.RAST.CDS.1094 and bin34_IDBA_re-assembly_contigs.fa_assembly.RAST.CDS.1094_mRNA) or (bin34_IDBA_re-assembly_contigs.fa_assembly.RAST.CDS.1747 and bin34_IDBA_re-assembly_contigs.fa_assembly.RAST.CDS.1781) | -
Tetradecanoyl-[acyl-carrier protein]:malonyl-[acyl-carrier-protein] C-acyltransferase (decarboxylating) | Myristoyl-ACP + Malonyl-acyl-carrierprotein- => CO2 + 3-oxohexadecanoyl-acp + ACP | cytosol | 2.3.1.179, 2.3.1.85, 2.3.1.180, 2.3.1.86, 2.3.1.41 | bin34_IDBA_re-assembly_contigs.fa_assembly.RAST.CDS.1747 and bin34_IDBA_re-assembly_contigs.fa_assembly.RAST.CDS.1781 | -
(3R)-3-Hydroxypalmitoyl-[acyl-carrier-protein]:NADP+ oxidoreductase | NADP + R-3-hydroxypalmitoyl-acyl-carrierprotein- <=> NADPH + 3-oxohexadecanoyl-acp | cytosol | 2.3.1.85, 1.1.1.100, 2.3.1.86 | (bin34_IDBA_re-assembly_contigs.fa_assembly.RAST.CDS.1094 and bin34_IDBA_re-assembly_contigs.fa_assembly.RAST.CDS.1094_mRNA) or (bin34_IDBA_re-assembly_contigs.fa_assembly.RAST.CDS.1747 and bin34_IDBA_re-assembly_contigs.fa_assembly.RAST.CDS.1781) | -
Octanoyl-[acyl-carrier protein]:malonyl-[acyl-carrier-protein] C-acyltransferase (decarboxylating) | Octanoyl-ACP + Malonyl-acyl-carrierprotein- => CO2 + 3-oxodecanoyl-acp + ACP | cytosol | 2.3.1.179, 2.3.1.85, 2.3.1.180, 2.3.1.86, 2.3.1.41 | bin34_IDBA_re-assembly_contigs.fa_assembly.RAST.CDS.1747 and bin34_IDBA_re-assembly_contigs.fa_assembly.RAST.CDS.1781 | -
(3R)-3-Hydroxydecanoyl-[acyl-carrier-protein]:NADP+ oxidoreductase | NADP + (R)-3-Hydroxydecanoyl-[acyl-carrier protein] <=> NADPH + H+ + 3-oxodecanoyl-acp | cytosol | 2.3.1.85, 1.1.1.100, 2.3.1.86 | (bin34_IDBA_re-assembly_contigs.fa_assembly.RAST.CDS.1094 and bin34_IDBA_re-assembly_contigs.fa_assembly.RAST.CDS.1094_mRNA) or (bin34_IDBA_re-assembly_contigs.fa_assembly.RAST.CDS.1747 and bin34_IDBA_re-assembly_contigs.fa_assembly.RAST.CDS.1781) | -
biotin-carboxyl-carrier-protein:carbon-dioxide ligase (ADP-forming) | ATP + H2CO3 + Holo-[carboxylase] => ADP + Phosphate + H+ + Carboxybiotin-carboxyl-carrier protein | cytosol | 6.3.4.14 | bin34_IDBA_re-assembly_contigs.fa_assembly.RAST.CDS.1693 | -
Tetradecanoyl-[acyl-carrier protein]:malonyl-CoA C-acyltransferase(decarboxylating, oxoacyl- and enoyl-reducing and thioester-hydrolysing) | NADPH + 2 H+ + (2E)-Tetradecenoyl-[acp] => NADP + Myristoyl-ACP | cytosol | 2.3.1.85, 1.3.1.10 | bin34_IDBA_re-assembly_contigs.fa_assembly.RAST.CDS.1747 and bin34_IDBA_re-assembly_contigs.fa_assembly.RAST.CDS.1781 | -
Decanoyl-[acyl-carrier protein]:malonyl-CoA C-acyltransferase(decarboxylating, oxoacyl- and enoyl-reducing and thioester-hydrolysing) | NADPH + 2 H+ + (2E)-Decenoyl-[acp] => NADP + Decanoyl-ACP | cytosol | 2.3.1.85, 1.3.1.10 | bin34_IDBA_re-assembly_contigs.fa_assembly.RAST.CDS.1747 and bin34_IDBA_re-assembly_contigs.fa_assembly.RAST.CDS.1781 | -
Hexanoyl-[acyl-carrier protein]:oxoacyl- and enoyl-reducing and thioester-hydrolysing) | NADPH + H+ + (2E)-Hexenoyl-[acp] => NADP + Hexanoyl-ACP | cytosol | 2.3.1.85, 1.3.1.39, 1.3.1.10 | bin34_IDBA_re-assembly_contigs.fa_assembly.RAST.CDS.1747 and bin34_IDBA_re-assembly_contigs.fa_assembly.RAST.CDS.1781 | -
Palmitate:CoA ligase (AMP-forming) | ATP + CoA + Palmitate => PPi + AMP + H+ + Palmitoyl-CoA | cytosol | 6.2.1.3 | bin34_IDBA_re-assembly_contigs.fa_assembly.RAST.CDS.1646_mRNA and bin34_IDBA_re-assembly_contigs.fa_assembly.RAST.CDS.1646 | -
Hexadecanoyl-[acyl-carrier protein:malonyl-CoA C-acyltransferase(decarboxylating, oxoacyl- and enoyl-reducing and thioester-hydrolysing) | NADPH + H+ + (2E)-Hexadecenoyl-[acp] => NADP + hexadecanoyl-acp | cytosol | 2.3.1.85, 1.3.1.10 | bin34_IDBA_re-assembly_contigs.fa_assembly.RAST.CDS.1747 and bin34_IDBA_re-assembly_contigs.fa_assembly.RAST.CDS.1781 | -
Acetyl-CoA:carbon-dioxide ligase (ADP-forming) | ATP + Acetyl-CoA + H2CO3 => ADP + Phosphate + H+ + Malonyl-CoA | cytosol | 6.4.1.2 | bin34_IDBA_re-assembly_contigs.fa_assembly.RAST.CDS.2012 or bin34_IDBA_re-assembly_contigs.fa_assembly.RAST.CDS.2012 | -
Dodecanoyl-[acyl-carrier protein]: malonyl-CoA C-acyltransferase(decarboxylating, oxoacyl- and enoyl-reducing and thioester-hydrolysing) | NADPH + 2 H+ + (2E)-Dodecenoyl-[acp] => NADP + Dodecanoyl-ACP | cytosol | 2.3.1.85, 1.3.1.39, 1.3.1.10, 2.3.1.86 | bin34_IDBA_re-assembly_contigs.fa_assembly.RAST.CDS.1747 and bin34_IDBA_re-assembly_contigs.fa_assembly.RAST.CDS.1781 | -
Octanoyl-[acyl-carrier protein]:malonyl-CoA C-acyltransferase(decarboxylating, oxoacyl- and enoyl-reducing and thioester-hydrolysing) | NADPH + H+ + (2E)-Octenoyl-[acp] => NADP + Octanoyl-ACP | cytosol | 2.3.1.85, 1.3.1.39, 1.3.1.10 | bin34_IDBA_re-assembly_contigs.fa_assembly.RAST.CDS.1747 and bin34_IDBA_re-assembly_contigs.fa_assembly.RAST.CDS.1781 | -

Subsystem: Fatty acid biosynthesis